Stanieria-Cyanosphaera (paromita98/RECONSTRUCTION-OF-GENOME-SCALE-METABOLIC-MODEL): formaldehyde assimilation III (dihydroxyacetone cycle)
Organism: Stanieria cyanosphaera
27 reactions and 10 genes.

- H2O + D-fructose-1,6-bisphosphate => Phosphate + D-fructose-6-phosphate in the cytosol. D-Fructose-1,6-bisphosphate 1-phosphohydrolase (EC 3.1.3.11), encoded by NC_019748_1_2047004_2048038 or NC_019748_1_3431806_3430820. KEGG R00762; MetaNetX MNXR106670.
- D-fructose-6-phosphate + Glyceraldehyde3-phosphate <=> D-Xylulose5-phosphate + D-Erythrose4-phosphate in the cytosol. D-Fructose 6-phosphate:D-glyceraldehyde-3-phosphate glycolaldehyde transferase (EC 2.2.1.1), encoded by NC_019748_1_1025209_1027197. KEGG R01067; MetaNetX MNXR106812.
- Formaldehyde + D-Xylulose5-phosphate => Glycerone + Glyceraldehyde3-phosphate in the cytosol. D-Xylulose-5-phosphate:formaldehyde glycolaldehydetransferase (EC 2.2.1.3), encoded by NC_019748_1_1025209_1027197. KEGG R01440; MetaNetX MNXR106991.
- Glyceraldehyde3-phosphate <=> Glycerone-phosphate in the cytosol. D-glyceraldehyde-3-phosphate aldose-ketose-isomerase (EC 5.3.1.1), encoded by NC_019748_1_310152_310874. KEGG R01015; MetaNetX MNXR104918.
- D-fructose-1,6-bisphosphate <=> Glycerone-phosphate + Glyceraldehyde3-phosphate in the cytosol. D-fructose-1,6-bisphosphate D-glyceraldehyde-3-phosphate-lyase (glycerone-phosphate-forming) (EC 4.1.2.13, 4.1.2.7), encoded by NC_019748_1_4813923_4814960. KEGG R01068; MetaNetX MNXR99459.
- Sedoheptulose 1,7-bisphosphate <=> Glycerone-phosphate + D-Erythrose4-phosphate in the cytosol. Sedoheptulose 1,7-bisphosphate D-glyceraldehyde-3-phosphate-lyase (EC 4.1.2.13, 4.1.2.7), encoded by NC_019748_1_4813923_4814960. KEGG R01829; MetaNetX MNXR99461.
- D-fructose-1-phosphate <=> Glycerone-phosphate + D-Glyceraldehyde in the cytosol. D-Fructose 1-phosphate D-glyceraldehyde-3-phosphate-lyase (EC 4.1.2.13, 4.1.2.7), encoded by NC_019748_1_4813923_4814960. KEGG R02568; MetaNetX MNXR99460.
- 1,6-di-O-phosphonato-beta-D-fructofuranose <=> Glycerone-phosphate + Glyceraldehyde3-phosphate in the cytosol. beta-D-fructose-1,6-bisphosphate D-glyceraldehyde-3-phosphate-lyase (glycerone-phosphate-forming) (EC 4.1.2.13, 4.1.2.7), encoded by NC_019748_1_4813923_4814960.
- Phosphate + NAD + Glyceraldehyde3-phosphate <=> H+ + NADH + 1,3-Bisphospho-D-glycerate in the cytosol. D-Glyceraldehyde-3-phosphate:NAD+ oxidoreductase(phosphorylating) (EC 1.2.1.12), encoded by NC_019748_1_268209_267211 or NC_019748_1_715552_716580. KEGG R01061; MetaNetX MNXR100040.
- 3-Phosphoglycerate + ATP <=> ADP + 1,3-Bisphospho-D-glycerate in the cytosol. ATP:3-phospho-D-glycerate 1-phosphotransferase (EC 2.7.2.3), encoded by NC_019748_1_2772015_2773208. KEGG R01512; MetaNetX MNXR102538.
- Glyceraldehyde3-phosphate + Sedoheptulose7-phosphate <=> ribose-5-phosphate + D-Xylulose5-phosphate in the cytosol. Sedoheptulose-7-phosphate:D-glyceraldehyde-3-phosphate glycolaldehyde transferase (EC 2.2.1.1), encoded by NC_019748_1_1025209_1027197. MetaNetX MNXR107105.
- ribose-5-phosphate <=> D-Ribulose5-phosphate in the cytosol. D-ribose-5-phosphate aldose-ketose-isomerase (EC 5.3.1.6), no gene assigned. MetaNetX MNXR106809.
- D-Ribulose5-phosphate <=> D-Xylulose5-phosphate in the cytosol. D-Ribulose-5-phosphate 3-epimerase (EC 5.1.3.1), encoded by NC_019748_1_3090727_3091419. KEGG R01529; MetaNetX MNXR104083.
- TPP + D-Xylulose5-phosphate <=> Glyceraldehyde3-phosphate + 2-(1,2-Dihydroxyethyl)-TPP in the cytosol. D-xylulose-5-phosphate:thiamin diphosphate glycolaldehydetransferase (EC 2.2.1.1), encoded by NC_019748_1_1025209_1027197. KEGG R06861; MetaNetX MNXR110598.
- Glyceraldehyde3-phosphate + Sedoheptulose7-phosphate <=> D-fructose-6-phosphate + D-Erythrose4-phosphate in the cytosol. sedoheptulose-7-phosphate:D-glyceraldehyde-3-phosphate glyceronetransferase (EC 2.2.1.2), encoded by NC_019748_1_3430722_3429640. KEGG R08575; MetaNetX MNXR112107.
- Glyceraldehyde3-phosphate + 6-O-phosphonato-beta-D-fructofuranose <=> D-Xylulose5-phosphate + D-Erythrose4-phosphate in the cytosol. beta-D-Fructose 6-phosphate:D-glyceraldehyde-3-phosphate glycolaldehyde transferase (EC 2.2.1.1), encoded by NC_019748_1_1025209_1027197.
- Glyceraldehyde3-phosphate + Sedoheptulose7-phosphate <=> D-Xylulose5-phosphate + alpha-D-Ribose 5-phosphate in the cytosol. Sedoheptulose-7-phosphate:D-glyceraldehyde-3-phosphate glycolaldehyde transferase (EC 2.2.1.1), encoded by NC_019748_1_1025209_1027197.
- alpha-D-Ribose 5-phosphate <=> D-Ribulose5-phosphate in the cytosol. D-ribose-5-phosphate aldose-ketose-isomerase (EC 5.3.1.6), no gene assigned.
- Aminofructose 6-phosphate + alpha-D-Ribose 5-phosphate <=> Sedoheptulose7-phosphate + Iminoerythrose 4-phosphate in the cytosol. sedoheptulose-7-phosphate:D-glyceraldehyde-3-phosphate glycolaldehydetransferase (EC 2.2.1.1), encoded by NC_019748_1_1025209_1027197.
- ribose-5-phosphate + Aminofructose 6-phosphate <=> Sedoheptulose7-phosphate + Iminoerythrose 4-phosphate in the cytosol. sedoheptulose-7-phosphate:D-glyceraldehyde-3-phosphate glycolaldehydetransferase (EC 2.2.1.1), encoded by NC_019748_1_1025209_1027197. MetaNetX MNXR110376.
- TPP + Sedoheptulose7-phosphate <=> ribose-5-phosphate + 2-(1,2-Dihydroxyethyl)-TPP in the cytosol. D-Sedoheptulose-7-phosphate:thiamin diphosphate glycolaldehydetransferase (EC 2.2.1.1), encoded by NC_019748_1_1025209_1027197. MetaNetX MNXR110600.
- Formaldehyde + 2-(1,2-Dihydroxyethyl)-TPP => TPP + Glycerone in the cytosol. alpha,beta-Dihydroxyethyl-TPP:formaldehyde glycolaldehydetransferase (EC 2.2.1.3), encoded by NC_019748_1_1025209_1027197. KEGG R06862; MetaNetX MNXR110599.
- TPP + Sedoheptulose7-phosphate <=> 2-(1,2-Dihydroxyethyl)-TPP + alpha-D-Ribose 5-phosphate in the cytosol. D-Sedoheptulose-7-phosphate:thiamin diphosphate glycolaldehydetransferase (EC 2.2.1.1), encoded by NC_019748_1_1025209_1027197.
- ATP + Glycerone => H+ + ADP + Glycerone-phosphate in the cytosol. ATP:glycerone phosphotransferase (EC 2.7.1.29), no gene assigned. KEGG R01011; MetaNetX MNXR97361.
- H2O + 1,6-di-O-phosphonato-beta-D-fructofuranose => Phosphate + 6-O-phosphonato-beta-D-fructofuranose in the cytosol. beta-D-Fructose 1,6-bisphosphate 1-phosphohydrolase (EC 3.1.3.11), encoded by NC_019748_1_2047004_2048038 or NC_019748_1_3431806_3430820.
- H2O + 1,6-di-O-phosphonato-beta-D-fructofuranose => Phosphate + D-fructose-6-phosphate in the cytosol. Fructose-bisphosphatase (EC 3.1.3.11), encoded by NC_019748_1_2047004_2048038 or NC_019748_1_3431806_3430820.
- L-ribulose-5-phosphate <=> L-Xylulose 5-phosphate in the cytosol. Ribulose Phosphate 3 Epimerase (EC 5.1.3.1), encoded by NC_019748_1_3090727_3091419.

Genes: NC_019748_1_2047004_2048038, NC_019748_1_3431806_3430820, NC_019748_1_310152_310874, NC_019748_1_268209_267211, NC_019748_1_715552_716580, NC_019748_1_1025209_1027197, NC_019748_1_4813923_4814960, NC_019748_1_2772015_2773208, NC_019748_1_3090727_3091419, NC_019748_1_3430722_3429640